Parabacteroides distasonis ATCC 8503 (maitevs/proyecto_redes): Nucleotide Salvage Pathway
Organism: Parabacteroides distasonis ATCC 8503
59 reactions and 30 genes.
The model file names no subsystems; reactions are grouped by the subsystem or pathway that their identifiers have in BiGG, VMH, KEGG or MetaCyc, so a group may be only a fragment of its pathway.

1. Adentylate Kinase (GTP) (ADK3), EC 2.7.4.10, 2.7.4.4
   AMP + GTP <-> ADP + GDP  (cytosol)
   Genes: 435591.13.1882_17.peg

2. Adenylate Cyclase (ADNCYC), EC 4.6.1.1
   ATP-energy -> 3,5-cyclic AMP(1-) + Diphosphate  (cytosol)
   Genes: 435591.18.peg.1013 or (435591.18.peg.1016 or 435591.18.peg.1014 or 435591.18.peg.1015)

3. Adenylate Kinase (ADK1), EC 2.7.4.3
   AMP + ATP-energy <-> 2 ADP  (cytosol)
   Genes: 435591.13.1882_17.peg

4. Deoxyguanylate Kinase (dGMP:ATP) (DGK1), EC 2.7.4.12, 2.7.4.13, 2.7.4.8
   ATP-energy + DGMP <-> ADP + DGDP  (cytosol)
   Genes: 435591.18.peg.153

5. Nucleoside-Diphosphate Kinase (ATP:dGDP) (NDPK5), EC 2.7.4.6
   ATP-energy + DGDP <-> ADP + DGTP  (cytosol)
   Genes: 435591.18.peg.1610

6. Nucleoside-Diphosphate Kinase (ATP:GDP) (NDPK1), EC 2.7.4.6
   ATP-energy + GDP <-> ADP + GTP  (cytosol)
   Genes: 435591.18.peg.1610

7. Nucleoside-Diphosphate Kinase (ATP:UDP) (NDPK2), EC 2.7.4.6
   ATP-energy + UDP <-> ADP + UTP  (cytosol)
   Genes: 435591.13.1562_16.peg

8. Ribonucleoside-triphosphate reductase (UTP) (RNTR4), EC 1.17.4.2
   Reduced thioredoxin + UTP -> DUTP + H2O + Oxidized thioredoxin  (cytosol)
   Genes: 435591.18.peg.3464

9. DUTP Diphosphatase (DUTPDP), EC 3.6.1.-, 3.6.1.23, 3.6.1.9
   DUTP + H2O -> DUMP + H+ + Diphosphate  (cytosol)
   Genes: 435591.18.peg.3220

10. 5'-Nucleotidase (dUMP) (NTD1), EC 3.1.3.5, 3.1.3.89
   DUMP + H2O -> Deoxyuridine + phosphate  (cytosol)
   Genes: (435591.18.peg.1470 or 435591.18.peg.1831) or 435591.18.peg.2672

11. Deoxyuridine Kinase (ATP:Deoxyuridine) (DURIK1), EC 2.7.1.145, 2.7.1.21
   ATP-energy + Deoxyuridine -> ADP + DUMP + H+  (cytosol)
   Genes: 435591.18.peg.710

12. Thymidylate Synthase (TMDS), EC 2.1.1.45
   DUMP + 5,10-Methylenetetrahydrofolate -> 7,8-Dihydrofolate + DTMP  (cytosol)
   Genes: 435591.13.3705_20.peg

13. DTMP Kinase (DTMPK), EC 2.7.4.12, 2.7.4.13, 2.7.4.9
   ATP-energy + DTMP -> ADP + DTDP  (cytosol)

14. Nucleoside-Diphosphate Kinase (ATP:dTDP) (NDPK4), EC 2.7.4.6
   ATP-energy + DTDP <-> ADP + DTTP  (cytosol)
   Genes: 435591.18.peg.1610

15. 5'-Nucleotidase (dTMP) (NTD5), EC 3.1.3.35, 3.1.3.5, 3.1.3.89
   DTMP + H2O -> phosphate + Thymidine  (cytosol)
   Genes: 435591.18.peg.1470 or 435591.18.peg.1831

16. Thymidine Kinase (ATP:Thymidine) (TMDK1), EC 2.7.1.145, 2.7.1.21
   ATP-energy + Thymidine -> ADP + DTMP + H+  (cytosol)
   Genes: 435591.18.peg.710

17. Deoxyuridine Phosphorylase (DURIPP), EC 2.4.2.1, 2.4.2.2, 2.4.2.3
   Deoxyuridine + phosphate <-> 2-Deoxy-D-ribose 1-phosphate + Uracil  (cytosol)
   Genes: 435591.18.peg.1117 or 435591.18.peg.2150

18. Purine-Nucleoside Phosphorylase (Deoxyadenosine) (PUNP2), EC 2.4.2.1
   2-deoxyadenosine + phosphate <-> 2-Deoxy-D-ribose 1-phosphate + Adenine  (cytosol)
   Genes: 435591.18.peg.1117 or 435591.18.peg.2150

19. Purine-Nucleoside Phosphorylase (Deoxyguanosine) (PUNP4), EC 2.4.2.1, 2.4.2.4
   Deoxyguanosine + phosphate <-> 2-Deoxy-D-ribose 1-phosphate + Guanine  (cytosol)
   Genes: 435591.18.peg.1117 or 435591.18.peg.2150

20. Purine-Nucleoside Phosphorylase (Deoxyinosine) (PUNP6), EC 2.4.2.1, 2.4.2.4
   Deoxyinosine + phosphate <-> 2-Deoxy-D-ribose 1-phosphate + Hypoxanthine  (cytosol)
   Genes: 435591.18.peg.1117 or 435591.18.peg.2150

21. Purine-Nucleoside Phosphorylase (Inosine) (PUNP5), EC 2.4.2.1, 2.4.2.15
   Inosine + phosphate <-> Hypoxanthine + Alpha-D-ribose 1-phosphate  (cytosol)
   Genes: 435591.18.peg.1117 or 435591.18.peg.2150

22. Hypoxanthine Phosphoribosyltransferase (Hypoxanthine) (HXPRT), EC 2.4.2.8
   Hypoxanthine + 5-Phospho-alpha-D-ribose 1-diphosphate -> IMP + Diphosphate  (cytosol)
   Genes: 435591.18.peg.1931

23. 5'-Nucleotidase (IMP) (NTD11), EC 3.1.3.5, 3.1.3.99
   H2O + IMP -> Inosine + phosphate  (cytosol)
   Genes: 435591.18.peg.1470 or 435591.18.peg.1831

24. Inosine hydrolase (INSH), EC 3.2.2.1, 3.2.2.2, 3.2.2.8
   H2O + Inosine -> Hypoxanthine + D-ribose  (cytosol)
   Genes: 435591.18.peg.1694

25. Purine-Nucleoside Phosphorylase (Adenosine) (PUNP1), EC 2.4.2.1
   Adenosine + phosphate <-> Adenine + Alpha-D-ribose 1-phosphate  (cytosol)
   Genes: 435591.18.peg.1117 or 435591.18.peg.2150

26. Adenine deaminase (ADD), EC 3.5.4.2
   Adenine + H+ + H2O -> Hypoxanthine + Ammonium  (cytosol)
   Genes: 435591.18.peg.3000

27. Purine-Nucleoside Phosphorylase (Guanosine) (PUNP3), EC 2.4.2.1, 2.4.2.15
   Guanosine + phosphate <-> Guanine + Alpha-D-ribose 1-phosphate  (cytosol)
   Genes: 435591.18.peg.1117 or 435591.18.peg.2150

28. Guanine Deaminase (GUAD), EC 3.5.4.3
   H2O + Guanine -> Ammonium + Xanthine  (cytosol)
   Genes: 435591.18.peg.1157

29. Purine-Nucleoside Phosphorylase (Xanthosine) (PUNP7), EC 2.4.2.-, 2.4.2.1
   phosphate + Xanthosine <-> Alpha-D-ribose 1-phosphate + Xanthine + H+  (cytosol)
   Genes: 435591.18.peg.1117 or 435591.18.peg.2150

30. Xanthine phosphoribosyltransferase (XPPT), EC 2.4.2.22, 2.4.2.8
   5-Phospho-alpha-D-ribose 1-diphosphate + Xanthine + H+ -> Diphosphate + Xanthosine 5-phosphate  (cytosol)
   Genes: 435591.13.1486.peg

31. 5'-Nucleotidase (XMP) (NTD10), EC 3.1.3.5
   H2O + Xanthosine 5-phosphate -> phosphate + Xanthosine  (cytosol)
   Genes: 435591.18.peg.1470 or 435591.18.peg.1831

32. Xanthosine hydrolase (XTSNH), EC 3.2.2.1
   H2O + Xanthosine -> D-ribose + Xanthine + H+  (cytosol)
   Genes: 435591.18.peg.1694

33. Guanine Phosphoribosyltransferase (GUAPRT), EC 2.4.2.22, 2.4.2.7, 2.4.2.8
   Guanine + 5-Phospho-alpha-D-ribose 1-diphosphate -> GMP + Diphosphate  (cytosol)
   Genes: 435591.18.peg.1931

34. Guanylate Kinase (GMP:ATP) (GK1), EC 2.7.4.8
   ATP-energy + GMP <-> ADP + GDP  (cytosol)
   Genes: 435591.18.peg.153

35. 5'-Nucleotidase (GMP) (NTD9), EC 3.1.3.5
   GMP + H2O -> Guanosine + phosphate  (cytosol)
   Genes: 435591.18.peg.1470 or 435591.18.peg.1831

36. Nucleoside-Diphosphate Kinase (ATP:dUDP) (NDPK6), EC 2.7.4.6
   ATP-energy + DUDP <-> ADP + DUTP  (cytosol)
   Genes: 435591.18.peg.1610

37. Nucleoside-Diphosphate Kinase (ATP:dADP) (NDPK8), EC 2.7.4.6
   ATP-energy + DADP <-> ADP + DATP  (cytosol)
   Genes: 435591.18.peg.1610

38. Nicotinate-Nucleotide Adenylyltransferase (NNATr), EC 2.7.7.1, 2.7.7.18
   ATP-energy + H+ + Nicotinate-D-ribonucleotide -> Deamino-NAD+ + Diphosphate  (cytosol)
   Genes: 435591.13.147.peg

39. 5'-Nucleotidase (CMP) (NTD4), EC 3.1.3.5, 3.1.3.91
   CMP + H2O -> Cytidine + phosphate  (cytosol)
   Genes: 435591.18.peg.1470 or 435591.18.peg.1831

40. Cytidine Deaminase (CYTD), EC 3.5.4.5
   Cytidine + H+ + H2O -> Ammonium + Uridine  (cytosol)
   Genes: 435591.18.peg.2132

41. Uridine Kinase (ATP:Uridine) (URIK1), EC 2.7.1.213, 2.7.1.48
   ATP-energy + Uridine -> ADP + H+ + UMP  (cytosol)
   Genes: 435591.18.peg.3200 or 435591.18.peg.820

42. UMP Kinase (UMPK), EC 2.7.4.14, 2.7.4.22, 2.7.4.4
   ATP-energy + UMP <-> ADP + UDP  (cytosol)
   Genes: 435591.18.peg.3426

43. 5'-Nucleotidase (UMP) (NTD2), EC 3.1.3.5
   H2O + UMP -> phosphate + Uridine  (cytosol)
   Genes: 435591.18.peg.1470 or 435591.18.peg.1831

44. Uridine kinase (GTP:Uridine) (URIK2), EC 2.7.1.48
   GTP + Uridine -> GDP + H+ + UMP  (cytosol)
   Genes: 435591.18.peg.3200 or 435591.18.peg.820

45. ATPcytidine 5-Phosphotransferase (CYTDK1), EC 2.7.1.213, 2.7.1.48
   ATP-energy + Cytidine -> ADP + CMP + H+  (cytosol)
   Genes: 435591.18.peg.3200 or 435591.18.peg.820

46. Cytidine kinase (GTP) (CYTDK2), EC 2.7.1.213, 2.7.1.48
   Cytidine + GTP -> CMP + GDP + H+  (cytosol)
   Genes: 435591.18.peg.3200 or 435591.18.peg.820

47. 5'-Nucleotidase (dAMP) (NTD6), EC 3.1.3.5, 3.1.3.89
   DAMP(2-) + H2O -> 2-deoxyadenosine + phosphate  (cytosol)
   Genes: 435591.18.peg.1470 or 435591.18.peg.1831

48. 5'-Nucleotidase (AMP) (NTD7), EC 3.1.3.5
   AMP + H2O -> Adenosine + phosphate  (cytosol)
   Genes: 435591.18.peg.1470 or 435591.18.peg.1831

49. 5'-Nucleotidase (dGMP) (NTD8), EC 3.1.3.5, 3.1.3.89
   DGMP + H2O -> Deoxyguanosine + phosphate  (cytosol)
   Genes: 435591.18.peg.1470 or 435591.18.peg.1831

50. AMP nucleosidase (AMPN), EC 3.2.2.4
   AMP + H2O -> Adenine + Alpha-D-ribose 5-phosphate  (cytosol)
   Genes: 435591.18.peg.1145

51. Cytidylate Kinase (CMP) (CYTK1), EC 2.7.4.14, 2.7.4.25
   ATP-energy + CMP <-> ADP + CDP  (cytosol)
   Genes: 435591.18.peg.1654 or 435591.18.peg.3809

52. Nucleoside-Diphosphate Kinase (ATP:CDP) (NDPK3), EC 2.7.4.6
   ATP-energy + CDP <-> ADP + CTP  (cytosol)
   Genes: 435591.18.peg.1610

53. Ribonucleoside-triphosphate reductase (CTP) (RNTR3), EC 1.17.4.2
   CTP + Reduced thioredoxin -> DCTP + H2O + Oxidized thioredoxin  (cytosol)
   Genes: 435591.18.peg.3464

54. Nucleoside-Diphosphate Kinase (ATP:dCDP) (NDPK7), EC 2.7.4.6
   ATP-energy + DCDP <-> ADP + DCTP  (cytosol)
   Genes: 435591.18.peg.1610

55. Cytidylate Kinase (dCMP) (CYTK2), EC 2.7.4.13, 2.7.4.14, 2.7.4.25
   ATP-energy + DCMP <-> ADP + DCDP  (cytosol)
   Genes: 435591.18.peg.1654 or 435591.18.peg.3809

56. 5'-Nucleotidase (dCMP) (NTD3), EC 3.1.3.5, 3.1.3.89
   DCMP + H2O -> Deoxycytidine + phosphate  (cytosol)
   Genes: 435591.18.peg.1470 or 435591.18.peg.1831

57. Deoxycytidine Deaminase (DCYTD), EC 3.5.4.5
   Deoxycytidine + H+ + H2O -> Deoxyuridine + Ammonium  (cytosol)
   Genes: 435591.18.peg.2132

58. Ribonucleoside-triphosphate reductase (ATP) (RNTR1), EC 1.17.4.2
   ATP-energy + Reduced thioredoxin -> DATP + H2O + Oxidized thioredoxin  (cytosol)
   Genes: 435591.18.peg.3464

59. Ribonucleoside-triphosphate reductase (GTP) (RNTR2), EC 1.17.4.2
   GTP + Reduced thioredoxin -> DGTP + H2O + Oxidized thioredoxin  (cytosol)
   Genes: 435591.18.peg.3464

Genes: 435591.13.1882_17.peg, 435591.18.peg.1013, 435591.18.peg.1016, 435591.18.peg.1014, 435591.18.peg.1015, 435591.18.peg.2132, 435591.18.peg.3200, 435591.18.peg.820, 435591.18.peg.710, 435591.18.peg.1157, 435591.18.peg.1694, 435591.18.peg.153, 435591.18.peg.1117, 435591.18.peg.2150, 435591.18.peg.3220, 435591.18.peg.1931, 435591.18.peg.1610, 435591.13.1562_16.peg, 435591.13.147.peg, 435591.18.peg.1470, 435591.18.peg.1831, 435591.18.peg.2672, 435591.18.peg.3426, 435591.18.peg.1145, 435591.18.peg.1654, 435591.18.peg.3809, 435591.18.peg.3464, 435591.13.3705_20.peg, 435591.18.peg.3000, 435591.13.1486.peg